Cysteine Metabolism in Escherichia coli str. K-12 substr. MG1655
Subsystem of his_ana (SBRG/MetPath), a genome-scale metabolic model of Escherichia coli str. K-12 substr. MG1655. It holds 13 reactions and 25 genes.

reaction | equation | compartment | EC | gene rule | PMID
AMPTASECG: Alanyl aminopeptidase (cys-gly) | Cys-Gly + H2O → L-Cysteine + Glycine | cytosol | 3.4.11.1, 3.4.11.2, 3.4.11.23 | pepD [b0237] or pepN [b0932] or pepA [b4260] or pepB [b2523] | -
CYSDS: Cysteine Desulfhydrase | L-Cysteine + H2O → Hydrogen sulfide + Ammonium + Pyruvate | cytosol | 4.4.1.1, 4.4.1.28, 4.4.1.8 | tnaA [b3708] or metC [b3008] | -
CYSS: Cysteine synthase | O-Acetyl-L-serine + Hydrogen sulfide → Acetate + L-Cysteine + H+ | cytosol | 2.5.1.47, 2.5.1.65 | cysK [b2414] or cysM [b2421] | -
CYSDDS: D-cysteine desulfhydrase | D-Cysteine + H2O → Hydrogen sulfide + Ammonium + Pyruvate | cytosol | 4.4.1.15 | dcyD [b1919] | -
CYSSADS: L-cysteine sulfinic acid desulfurase | 3-Sulfino-L-alanine + 2 H+ → L-Alanine + Sulfur dioxide | cytosol | 4.1.1.12, 4.4.1.1 | csdA [b2810] | -
MCPST: 3-mercaptopyruvate sulfurtransferase | Hydrogen cyanide + Mercaptopyruvate → H+ + Pyruvate + Thiocyanate | cytosol | 2.8.1.2 | sseA [b2521] | -
SADT2: Sulfate adenyltransferase | ATP + GTP + H2O + Sulfate → Adenosine 5'-phosphosulfate + GDP + Phosphate + Diphosphate | cytosol | 2.7.7.4 | cysN [b2751] and cysD [b2752] | -
ADSK: Adenylyl-sulfate kinase | Adenosine 5'-phosphosulfate + ATP → ADP + H+ + 3'-Phosphoadenylyl sulfate | cytosol | 2.7.1.25 | cysC [b2750] | -
PAPSR: Phosphoadenylyl-sulfate reductase (thioredoxin) | 3'-Phosphoadenylyl sulfate + Reduced thioredoxin → 2 H+ + Adenosine 3',5'-bisphosphate + Sulfite + Oxidized thioredoxin | cytosol | 1.8.4.8 | (cysH [b2762] and trxC [b2582]) or (cysH [b2762] and trxA [b3781]) | -
BPNT: 3',5'-bisphosphate nucleotidase | H2O + Adenosine 3',5'-bisphosphate → AMP + Phosphate | cytosol | 3.1.3.7, 3.1.3.97 | cysQ [b4214] | -
SULRi: Sulfite reductase (NADPH2) | 5 H+ + 3 NADPH + Sulfite → 3 H2O + Hydrogen sulfide + 3 NADP+ | cytosol | - | cysI [b2763] and cysJ [b2764] | -
PAPSR2: Phosphoadenylyl-sulfate reductase (glutaredoxin) | Glutaredoxin (reduced) + 3'-Phosphoadenylyl sulfate → Glutaredoxin (oxidized) + 2 H+ + Adenosine 3',5'-bisphosphate + Sulfite | cytosol | 1.8.4.8 | (cysH [b2762] and grxA [b0849]) or (cysH [b2762] and grxB [b1064]) or (cysH [b2762] and grxD [b1654]) or (cysH [b2762] and grxC [b3610]) | -
SERAT: Serine O-acetyltransferase | Acetyl-CoA + L-Serine ⇌ O-Acetyl-L-serine + CoA | cytosol | 2.3.1.30 | cysE [b3607] | -